Ralstonia solanacearum (kerima01/FluxAnalysis_Ralstonia): L idionate degradation
Organism: Ralstonia solanacearum
3 reactions and 3 genes.

1. L idonate 5 dehydrogenase, EC 1.1.1.264, 1.1.1.366
   proton H + Nicotinamide adenine dinucleotide reduced + 5 Dehydro D gluconate → NAD+ + L_Idonate  (cytoplasm)
   Genes: RSp0948

2. 5 dehydro D gluconate reductase, EC 1.1.1, 1.1.1.69
   proton H + 5 Dehydro D gluconate + Nicotinamide adenine dinucleotide phosphate reduced ⇌ NADP+ + D_Gluconate  (cytoplasm)
   Genes: RSp0947 or RSc1763

3. L indonate 5 dehydrogenase NADP, EC 1.1.1.264
   proton H + 5 Dehydro D gluconate + Nicotinamide adenine dinucleotide phosphate reduced → NADP+ + L_Idonate  (cytoplasm)
   Genes: RSp0948